Pyrimidine catabolism in Escherichia coli KTE180
Subsystem of AGORA2 Escherichia coli KTE180, a genome-scale metabolic model of Escherichia coli KTE180, version 2.01. It holds 16 reactions and 22 genes.

1. ATP:2-deoxy-5-hydroxymethylcytidine-5-diphosphate phosphotransferase (2DOHMC5DPT)
   2-Deoxy-5-hydroxymethylcytidine-5-diphosphate + ATP <=> 2-Deoxy-5-hydroxymethylcytidine-5-triphosphate + ADP  (cytosol)
   Genes: WP_000963841.1

2. Cytosine Deaminase (CSND), EC 3.5.4.1
   cytosine + H2O + H+ => Ammonium + uracil  (cytosol)
   Genes: WKY_RS22265 or WP_000069181.1

3. Pyrimidine-Nucleoside Phosphorylase (Uracil) (PYNP2r), EC 2.4.2.2, 2.4.2.3
   phosphate + Uridine <=> alpha-D-Ribose 1-phosphate + uracil  (cytosol)
   Genes: WKY_RS04050 or WP_000045178.1

4. dCTP aminohydrolase (dUMP-forming) (DCTPAH)
   dCTP + 2 H2O => dUMP + Ammonium + Diphosphate  (cytosol)
   Genes: WP_000553553.1 or WKY_RS12645

5. 5-Nucleotidase (dUMP) (NTD1), EC 3.1.3.5, 3.1.3.89
   dUMP + H2O => Deoxyuridine + phosphate  (cytosol)
   Genes: (WKY_RS03505 or WKY_RS03490 or WKY_RS03500 or WKY_RS21565) or WKY_RS09825

6. Dihydropyrimidinase (5, 6-Dihydrouracil) (DHPM1), EC 3.5.2.2
   5,6-dihydrouracil + H2O => N-carbamoyl-beta-alaninate + H+  (cytosol)
   Genes: WKY_RS13725 or WKY_RS02180

7. Dihydropyrimidinase (Dihydrothymine) (DHPM2), EC 3.5.2.2
   5,6-dihydrothymine + H2O => 3-Ureidoisobutyrate + H+  (cytosol)
   Genes: WKY_RS02180 or WKY_RS13725

8. DUTP Diphosphatase (DUTPDP), EC 3.6.1.-, 3.6.1.23, 3.6.1.9
   dUTP + H2O => dUMP + H+ + Diphosphate  (cytosol)
   Genes: (WP_000976066.1 or WKY_RS05045) or (WKY_RS08045 or WP_001305111.1 or WP_000892317.1)

9. 5-Methylcytosine aminohydrolase (MCSNAH1r), EC 3.5.4.1
   5-Methylcytosine + H2O + H+ => Ammonium + Thymine  (cytosol)
   Genes: WKY_RS22265 or WP_000069181.1

10. Thymidine Phosphorylase (TMDPP), EC 2.4.2.2, 2.4.2.4
   phosphate + Thymidine <=> 2-Deoxy-D-ribose 1-phosphate + Thymine  (cytosol)
   Genes: WKY_RS00870 or WP_000477823.1

11. 5-Nucleotidase (UMP) (NTD2), EC 3.1.3.5
   H2O + UMP => phosphate + Uridine  (cytosol)
   Genes: WKY_RS03490 or WKY_RS03505 or WKY_RS21565 or WKY_RS03500

12. 5-Nucleotidase (dCMP) (NTD3), EC 3.1.3.5, 3.1.3.89
   dCMP + H2O => Deoxycytidine + phosphate  (cytosol)
   Genes: WKY_RS03500 or WKY_RS21565 or WKY_RS03505 or WKY_RS03490

13. Deoxycytidine Deaminase (DCYTD), EC 3.5.4.5
   Deoxycytidine + H2O + H+ => Deoxyuridine + Ammonium  (cytosol)
   Genes: (WKY_RS12645 or WP_000553553.1) or WKY_RS21315

14. 5-Nucleotidase (CMP) (NTD4), EC 3.1.3.5, 3.1.3.91
   CMP + H2O => Cytidine + phosphate  (cytosol)
   Genes: WKY_RS03490 or WKY_RS03505 or WKY_RS03500 or WKY_RS21565

15. Cytidine Deaminase (CYTD), EC 3.5.4.5
   Cytidine + H2O + H+ => Ammonium + Uridine  (cytosol)
   Genes: (WKY_RS12645 or WP_000553553.1) or WKY_RS21315

16. 5-Nucleotidase (dTMP) (NTD5), EC 3.1.3.35, 3.1.3.5, 3.1.3.89
   dTMP + H2O => phosphate + Thymidine  (cytosol)
   Genes: WKY_RS03500 or WKY_RS21565 or WKY_RS03490 or WKY_RS03505